One subsystem of AGORA2 Lachnospiraceae bacterium sp 5 1 63FAA, a genome-scale metabolic model of Lachnospiraceae bacterium sp 5 1 63FAA, version 2.01: 13 reactions and 14 genes.
Reactions are grouped by the subsystem they have in other AGORA2 strains.

reaction | equation | compartment | EC | gene rule | PMID
L-2-amino-3-oxobutanoate decarboxylation (spontaneous) | L-2-amino-3-oxobutanoic acid + H+ -> ammonioacetone + CO2 | cytoplasm | 1.1.1.381 | - | -
aspartate kinase, irreversible | L-aspartate + ATP -> 4-Phospho-L-aspartate + ADP | cytoplasm | - | 658089.3.1435.peg or 658089.3.359.peg | -
aspartate-semialdehyde dehydrogenase | L-Aspartate 4-semialdehyde + NADP+ + phosphate <-> 4-Phospho-L-aspartate + H+ + NADPH | cytoplasm | 1.2.1.11 | 658089.3.22_2.peg | -
glycine hydroxymethyltransferase | L-serine + 5,6,7,8-Tetrahydrofolate -> Glycine + H2O + 5,10-Methylenetetrahydrofolate | cytoplasm | - | 658089.3.1434.peg | -
homoserine dehydrogenase (NADH) | L-homoserine + NAD+ <-> L-Aspartate 4-semialdehyde + H+ + NADH | cytoplasm | 1.1.1.3 | 658089.3.2134.peg | -
homoserine dehydrogenase (NADPH) | L-homoserine + NADP+ <-> L-Aspartate 4-semialdehyde + H+ + NADPH | cytoplasm | 1.1.1.3 | 658089.3.2134.peg | -
homoserine kinase | ATP + L-homoserine -> ADP + H+ + O-phosphonato-L-homoserine(2-) | cytoplasm | 2.7.1.39 | 658089.3.360_7.peg | -
Threonine Synthase | H2O + O-phosphonato-L-homoserine(2-) -> phosphate + L-threonine | cytoplasm | 4.2.3.1 | 658089.3.2087.peg | -
Threonine aldolase | L-threonine -> Acetaldehyde + Glycine | cytoplasm | - | 658089.3.2810.peg | -
L-Threonine Deaminase | L-threonine -> 2-Oxobutanoate + Ammonium | cytoplasm | 4.3.1.19 | 658089.3.1826_1.peg | -
3-Phospho-D-glycerateNAD+ 2-oxidoreductase | 3-Phospho-D-glycerate + NAD+ <-> 3-phosphonatooxypyruvate(3-) + H+ + NADH | cytoplasm | 1.1.1.95 | 658089.3.23.peg or 658089.3.2387.peg or 658089.3.371.peg | -
Phosphoserine Transaminase | 3-phosphonatooxypyruvate(3-) + L-glutamate -> 2-Oxoglutarate + O-Phospho-L-serine | cytoplasm | 2.6.1.52 | 658089.3.24_2.peg | -
serine-pyruvate aminotransferase | Pyruvate + L-serine <-> L-alanine + 3-hydroxypyruvate | cytoplasm | 2.6.1.51 | 658089.3.peg.2730 | -

Genes: 658089.3.22_2.peg, 658089.3.1435.peg, 658089.3.359.peg, 658089.3.1434.peg, 658089.3.2134.peg, 658089.3.360_7.peg, 658089.3.23.peg, 658089.3.2387.peg, 658089.3.371.peg, 658089.3.24_2.peg, 658089.3.peg.2730, 658089.3.2810.peg, 658089.3.1826_1.peg, 658089.3.2087.peg

Subsystem: Glycine, serine, alanine, and threonine metabolism